rosmarinic acid biosynthesis II in Isoalcanivorax pacificus
Subsystem of Alcanivorax-pacificus (paromita98/RECONSTRUCTION-OF-GENOME-SCALE-METABOLIC-MODEL), a genome-scale metabolic model of Isoalcanivorax pacificus. It holds 5 reactions and 3 genes.

- NAD + PLCT ⇌ H+ + NADH + Phenylpyruvate in the cytosol. Phenyllactate:NAD+ oxidoreductase (EC 1.1.1.110, 1.1.1.222), no gene assigned.
- NADP + PLCT ⇌ H+ + NADPH + Phenylpyruvate in the cytosol. Phenyllactate:NADP+ oxidoreductase (EC 1.1.1.110, 1.1.1.222), no gene assigned.
- 2-Oxoglutarate + L-Dopa ⇌ L-Glutamate + 3-(3,4-Dihydroxyphenyl)pyruvate in the cytosol. 3,4-Dihydroxy-L-phenylalanine:2-oxoglutarate aminotransferase (EC 2.6.1.49), encoded by NZ_CP004387_1_1556280_1557737 or NZ_CP004387_1_1605592_1607118 or NZ_CP004387_1_773321_771864.
- NAD + HPL ⇌ H+ + NADH + p-hydroxyphenylpyruvate in the cytosol. 4-hydroxyphenyllactate:NAD+ oxidoreductase (EC 1.1.1.110, 1.1.1.222), no gene assigned.
- NADP + HPL ⇌ H+ + NADPH + p-hydroxyphenylpyruvate in the cytosol. 4-Hydroxyphenyllactate:NADP+ oxidoreductase (EC 1.1.1.110, 1.1.1.222), no gene assigned.

Genes: NZ_CP004387_1_1556280_1557737, NZ_CP004387_1_1605592_1607118, NZ_CP004387_1_773321_771864